One subsystem of Path2Models BMID000000141911, a genome-scale metabolic model of Acidianus hospitalis (strain W1): 2 reactions and 3 genes.
The model assigns no subsystems; reactions are grouped by the KEGG pathway of their KEGG reaction, so a group may be only a fragment of its pathway. Arrows are two-way because the pipeline did not curate directions.

reaction | equation | compartment | EC | gene rule | PMID
L-Phenylalanine:2-oxoglutarate aminotransferase | 2-oxoglutarate + L-phenylalanine ⇌ keto-phenylpyruvate + L-glutamate | intracellular | 2.6.1.1, 2.6.1.24, 2.6.1.42, 2.6.1.5, 2.6.1.57, 2.6.1.58, 2.6.1.60, 2.6.1.7, 2.6.1.9 | AHOS_RS05065 or hisC or AHOS_RS06975 | -
L-phenylalanine:pyruvate aminotransferase | pyruvate + L-phenylalanine ⇌ keto-phenylpyruvate + L-alanine zwitterion | intracellular | 2.6.1.58 | AHOS_RS05065 or hisC or AHOS_RS06975 | -

Genes: AHOS_RS05065, hisC, AHOS_RS06975

Subsystem: Tropane, piperidine and pyridine alkaloid biosynthesis